Amino sugar and nucleotide sugar metabolism in Bacteroides salyersiae
Subsystem of 291644.0 (lanl/friendlyNets), a genome-scale metabolic model of Bacteroides salyersiae. It holds 15 reactions and 21 genes.
The model file names no subsystems; reactions are grouped by the subsystem or pathway that their identifiers have in BiGG, VMH, KEGG or MetaCyc, so a group may be only a fragment of its pathway.

- Neu5Ac ⇌ N-Acetyl-D-mannosamine + Pyruvate in the cytosol. N-Acetylneuraminate pyruvate-lyase (N-acetyl-D-mannosamine-forming) (EC 2.7.1.59, 4.1.3.3, 4.2.1.66), encoded by WP_264379847.1.
- N-Acetyl-D-glucosamine ⇌ N-Acetyl-D-mannosamine in the cytosol. N-acetyl-D-glucosamine 2-epimerase (EC 2.7.1.59, 5.1.3.8), encoded by RB604_RS12610.
- MurNAc 6-phosphate + H2O ⇌ D-Lactate + N-Acetyl-D-glucosamine 6-phosphate + H+ in the cytosol. N-acetylmuramate 6-phosphate hydro-lyase (N-acetyl-D-glucosamine 6-phosphate forming) (EC 4.2.1.126), encoded by WP_264379708.1.
- N-Acetyl-D-glucosamine 6-phosphate ⇌ N-Acetylmannosamine 6-phosphate in the cytosol. N-Acetyl-D-glucosamine 6-phosphate 2-epimerase (EC 5.1.3.9), encoded by RB604_RS04255.
- NADP + UDP-MurNAc ⇌ UDP-N-acetylglucosamine enolpyruvate + NADPH + H+ in the cytosol. UDP-N-acetylmuramate:NADP+ oxidoreductase (EC 1.1.1.158, 1.3.1.98), encoded by WP_005930927.1.
- Chitobiose + H2O → 2 N-Acetyl-D-glucosamine in the cytosol. chitobiose N-acetylglucosaminohydrolase (EC 3.2.1.52), encoded by WP_264379660.1 or RB604_RS00910 or WP_217739739.1.
- D-Glucosamine1-phosphate ⇌ D-Glucosamine phosphate in the cytosol. D-Glucosamine 1-phosphate 1,6-phosphomutase (EC 5.4.2.10), encoded by glmM or RB604_RS04250.
- H2O + D-Glucosamine phosphate → NH3 + D-fructose-6-phosphate in the cytosol. D-glucosamine-6-phosphate aminohydrolase (ketol isomerizing) (EC 3.5.99.6), encoded by RB604_RS17060 or nagB.
- Acetyl-CoA + D-Glucosamine1-phosphate → N-Acetyl-D-glucosamine1-phosphate + CoA + H+ in the cytosol. Acetyl-CoA:D-glucosamine-1-phosphate N-acetyltransferase (EC 2.3.1.157), no gene assigned.
- UTP + N-Acetyl-D-glucosamine1-phosphate → PPi + UDP-N-acetylglucosamine in the cytosol. UTP:N-acetyl-alpha-D-glucosamine-1-phosphate uridylyltransferase (EC 2.7.7.23), no gene assigned.
- H2O + UDP-N-acetylglucosamine → UDP + N-Acetyl-D-mannosamine in the cytosol. UDP-N-acetyl-D-glucosamine 2-epimerase (EC 3.2.1.183, 5.1.3.14), encoded by WP_264379887.1 or WP_264380184.1 or WP_259029727.1 or WP_007479699.1 or wecB or WP_005924940.1.
- UDP-N-acetylglucosamine ⇌ UDP-N-acetyl-D-mannosamine in the cytosol. UDP-N-acetyl-D-glucosamine 2-epimerase (EC 5.1.3.14), encoded by WP_264379887.1 or WP_264380184.1 or WP_259029727.1 or WP_007479699.1 or wecB or WP_005924940.1.
- H2O + 2 NAD + UDP-N-acetyl-D-mannosamine ⇌ 2 NADH + 3 H+ + UDP-N-acetyl-D-mannosaminouronate in the cytosol. UDP-N-acetyl-D-mannosamine:NAD+ 1-oxidoreductase (EC 1.1.1.-, 1.1.1.336), encoded by wecC or wecC.
- UDP-N-acetylglucosamine + Phosphoenolpyruvate → Phosphate + UDP-N-acetylglucosamine enolpyruvate in the cytosol. Phosphoenolpyruvate:UDP-N-acetyl-D-glucosamine 1-carboxyvinyl-transferase (EC 2.5.1.7), encoded by WP_007482393.1.
- H2O + 2 NAD + UDP-N-acetylglucosamine ⇌ UDP-N-acetyl-D-glucosaminouronate + 2 NADH + 3 H+ in the cytosol. UDP-N-acetyl-D-glucosamine:NAD+ 6-oxidoreductase (EC 1.1.1.136), encoded by WP_007482566.1.